Pathway: Nicotinate and nicotinamide metabolism - Bacteroides thetaiotaomicron 7330
KEGG pathway btho00760
Organism: Bacteroides thetaiotaomicron 7330 (Prokaryotes > Bacteria > Bacteroidota > Bacteroides)
Projected from a reference pathway through KEGG orthologs, so not all of it need apply to this organism.
Class: Metabolism > Metabolism of cofactors and vitamins

NAD biosynthesis, aspartate => quinolinate => NAD (module M00115, complete in this genome):
1) L-Aspartate => Iminoaspartate. L-Aspartate + Oxygen <=> Iminoaspartate + Hydrogen peroxide (R00481, EC 1.4.3.16). Catalysed by L-aspartate oxidase: nadB (Btheta7330_05122).
2) Iminoaspartate => Quinolinate. Quinolinate + 2 H2O + Orthophosphate <=> Iminoaspartate + Glycerone phosphate (R04292, EC 2.5.1.72). Catalysed by quinolinate synthase: nadA (Btheta7330_05135).
3) Quinolinate => Nicotinate D-ribonucleotide. Nicotinate D-ribonucleotide + Diphosphate + CO2 <=> Quinolinate + 5-Phospho-alpha-D-ribose 1-diphosphate (R03348, EC 2.4.2.19). Catalysed by nicotinate-nucleotide pyrophosphorylase (carboxylating): nadC (Btheta7330_01507).
4) Nicotinate D-ribonucleotide <=> Deamino-NAD+. ATP + Nicotinate D-ribonucleotide <=> Diphosphate + Deamino-NAD+ (R03005, EC 2.7.7.18). Catalysed by nicotinate-nucleotide adenylyltransferase: nadD (Btheta7330_01035).
5) Deamino-NAD+ => NAD+. ATP + Deamino-NAD+ + L-Glutamine + H2O <=> AMP + Diphosphate + NAD+ + L-Glutamate (R00257, EC 6.3.5.1). Catalysed by NAD+ synthase (glutamine-hydrolysing): nadE (Btheta7330_03157).

Further reactions:
* Nicotinate D-ribonucleotide <=> Nicotinate. Nicotinate D-ribonucleotide + Diphosphate + ADP + Orthophosphate <=> Nicotinate + 5-Phospho-alpha-D-ribose 1-diphosphate + ATP + H2O + H+ (R01724, EC 6.3.4.21). Catalysed by nicotinate phosphoribosyltransferase: pncB (Btheta7330_01099).
* Nicotinate D-ribonucleotide => Nicotinate D-ribonucleoside. Nicotinate D-ribonucleotide + H2O <=> Nicotinate D-ribonucleoside + Orthophosphate (R03346, EC 3.1.3.5). Catalysed by 5'-nucleotidase: yfkN_2 (Btheta7330_04304); 5'/3'-nucleotidase: surE (Btheta7330_04253).
* Nicotinate D-ribonucleoside <=> Nicotinate. Nicotinate D-ribonucleoside + Orthophosphate <=> Nicotinate + alpha-D-Ribose 1-phosphate + H+ (R02295, EC 2.4.2.1). Catalysed by purine-nucleoside phosphorylase: punA (Btheta7330_01131).
* Deamino-NAD+ => Nicotinate D-ribonucleotide. Deamino-NAD+ + H2O <=> AMP + Nicotinate D-ribonucleotide (R03004, EC 3.6.1.22). Catalysed by NAD+ diphosphatase: nudC (Btheta7330_01524).
* NAD+ => Nicotinamide D-ribonucleotide. NAD+ + H2O <=> AMP + Nicotinamide D-ribonucleotide (R00103, EC 3.6.1.22). Catalysed by NAD+ diphosphatase: nudC.
* Nicotinamide D-ribonucleotide <=> NAD+. ATP + Nicotinamide D-ribonucleotide <=> Diphosphate + NAD+ (R00137, EC 2.7.7.18). Catalysed by nicotinate-nucleotide adenylyltransferase: nadD.
* NAD+ => NADP+. ATP + NAD+ <=> ADP + NADP+ (R00104, EC 2.7.1.23). Catalysed by NAD+ kinase: ppnK (Btheta7330_00510).
* NAD+ => Nicotinamide. NAD+ + Histone N6-acetyl-L-lysine + H2O <=> Nicotinamide + Histone-L-lysine + O-Acetyl-ADP-ribose + H+ (R10633, EC 2.3.1.286). Catalysed by NAD-dependent protein deacetylase/lipoamidase: cobB (Btheta7330_00122).
* NAD+ => Nicotinamide. NAD+ + Protein N6-acetyl-L-lysine + H2O <=> Nicotinamide + Protein lysine + O-Acetyl-ADP-ribose + H+ (R10634, EC 2.3.1.286). Catalysed by NAD-dependent protein deacetylase/lipoamidase: cobB.
* Nicotinamide D-ribonucleotide => Nicotinamide-beta-riboside. Nicotinamide D-ribonucleotide + H2O <=> Nicotinamide-beta-riboside + Orthophosphate (R02323, EC 3.1.3.5). Catalysed by 5'-nucleotidase: yfkN_2; 5'/3'-nucleotidase: surE.
* Nicotinamide-beta-riboside <=> Nicotinamide. Nicotinamide-beta-riboside + Orthophosphate <=> Nicotinamide + alpha-D-Ribose 1-phosphate (R02294, EC 2.4.2.1). Catalysed by purine-nucleoside phosphorylase: punA.

Modules complete in this genome:
* NAD biosynthesis, aspartate => quinolinate => NAD (M00115)
